# Biosynthesis of cofactors - Macrococcus epidermidis
KEGG pathway mepi01240
Organism: Macrococcus epidermidis (Prokaryotes > Bacteria > Bacilli > Macrococcus)
Projected from a reference pathway through KEGG orthologs, so not all of it need apply to this organism.
Only part of this genome's gene assignments is listed here.
Class: Pathway map

## Riboflavin biosynthesis, plants and bacteria, GTP => riboflavin/FMN/FAD (module M00125, complete in this genome)
1) GTP => 2,5-Diamino-6-(5-phospho-D-ribosylamino)pyrimidin-4(3H)-one. GTP + 4 H2O <=> Formate + 2,5-Diamino-6-(5-phospho-D-ribosylamino)pyrimidin-4(3H)-one + 2 Orthophosphate (R00425, EC 3.5.4.25). Catalysed by 3,4-dihydroxy 2-butanone 4-phosphate synthase / GTP cyclohydrolase II: ribB (KFV12_09695).
2) 2,5-Diamino-6-(5-phospho-D-ribosylamino)pyrimidin-4(3H)-one => 5-Amino-6-(5'-phosphoribosylamino)uracil. 2,5-Diamino-6-(5-phospho-D-ribosylamino)pyrimidin-4(3H)-one + H2O <=> 5-Amino-6-(5'-phosphoribosylamino)uracil + Ammonia (R03459, EC 3.5.4.26). Catalysed by diaminohydroxyphosphoribosylaminopyrimidine deaminase / 5-amino-6-(5-phosphoribosylamino)uracil reductase: ribD (KFV12_09705).
3) 5-Amino-6-(5'-phosphoribosylamino)uracil => 5-Amino-6-(5'-phospho-D-ribitylamino)uracil. 5-Amino-6-(5'-phospho-D-ribitylamino)uracil + NADP+ <=> 5-Amino-6-(5'-phosphoribosylamino)uracil + NADPH + H+ (R03458, EC 1.1.1.193). Catalysed by diaminohydroxyphosphoribosylaminopyrimidine deaminase / 5-amino-6-(5-phosphoribosylamino)uracil reductase: ribD.
4) 5-Amino-6-(5'-phospho-D-ribitylamino)uracil => 5-Amino-6-(1-D-ribitylamino)uracil. 5-Amino-6-(5'-phospho-D-ribitylamino)uracil + H2O <=> 5-Amino-6-(1-D-ribitylamino)uracil + Orthophosphate (R07280, EC 3.1.3.104). Catalysed by 5-amino-6-(5-phospho-D-ribitylamino)uracil phosphatase: KFV12_04510.
5) New starting compound: D-Ribulose 5-phosphate => L-3,4-Dihydroxybutan-2-one 4-phosphate. D-Ribulose 5-phosphate <=> L-3,4-Dihydroxybutan-2-one 4-phosphate + Formate (R07281, EC 4.1.99.12). Catalysed by 3,4-dihydroxy 2-butanone 4-phosphate synthase / GTP cyclohydrolase II: ribB.
6) 5-Amino-6-(1-D-ribitylamino)uracil + L-3,4-Dihydroxybutan-2-one 4-phosphate => 6,7-Dimethyl-8-(D-ribityl)lumazine. 5-Amino-6-(1-D-ribitylamino)uracil + L-3,4-Dihydroxybutan-2-one 4-phosphate <=> 6,7-Dimethyl-8-(D-ribityl)lumazine + 2 H2O + Orthophosphate (R04457, EC 2.5.1.78). Catalysed by 6,7-dimethyl-8-ribityllumazine synthase: KFV12_09690.
7) 6,7-Dimethyl-8-(D-ribityl)lumazine => Riboflavin. 2 6,7-Dimethyl-8-(D-ribityl)lumazine <=> Riboflavin + 5-Amino-6-(1-D-ribitylamino)uracil (R00066, EC 2.5.1.9). Catalysed by riboflavin synthase: KFV12_09700.
8) Riboflavin => FMN. ATP + Riboflavin <=> ADP + FMN (R00549, EC 2.7.1.26). Catalysed by riboflavin kinase / FMN adenylyltransferase: KFV12_06125.
9) FMN => FAD. ATP + FMN <=> Diphosphate + FAD (R00161, EC 2.7.7.2). Catalysed by riboflavin kinase / FMN adenylyltransferase: KFV12_06125.

## Menaquinone biosynthesis, chorismate (+ polyprenyl-PP) => menaquinol (module M00116, complete in this genome)
1) Chorismate <=> Isochorismate (R01717, EC 5.4.4.2). Catalysed by menaquinone-specific isochorismate synthase: KFV12_10125.
2) Isochorismate => 2-Succinyl-5-enolpyruvyl-6-hydroxy-3-cyclohexene-1-carboxylate. Isochorismate + 2-Oxoglutarate <=> 2-Succinyl-5-enolpyruvyl-6-hydroxy-3-cyclohexene-1-carboxylate + CO2 (R08165, EC 2.2.1.9). Catalysed by 2-succinyl-5-enolpyruvyl-6-hydroxy-3-cyclohexene-1-carboxylate synthase: menD (KFV12_10120).
3) 2-Succinyl-5-enolpyruvyl-6-hydroxy-3-cyclohexene-1-carboxylate => (1R,6R)-6-Hydroxy-2-succinylcyclohexa-2,4-diene-1-carboxylate. 2-Succinyl-5-enolpyruvyl-6-hydroxy-3-cyclohexene-1-carboxylate <=> (1R,6R)-6-Hydroxy-2-succinylcyclohexa-2,4-diene-1-carboxylate + Pyruvate (R08166, EC 4.2.99.20). Catalysed by 2-succinyl-6-hydroxy-2,4-cyclohexadiene-1-carboxylate synthase: menH (KFV12_10115).
4) (1R,6R)-6-Hydroxy-2-succinylcyclohexa-2,4-diene-1-carboxylate => 2-Succinylbenzoate. 2-Succinylbenzoate + H2O <=> (1R,6R)-6-Hydroxy-2-succinylcyclohexa-2,4-diene-1-carboxylate (R04031, EC 4.2.1.113). Catalysed by o-succinylbenzoate synthase: KFV12_10095.
5) 2-Succinylbenzoate => 2-Succinylbenzoyl-CoA. ATP + 2-Succinylbenzoate + CoA <=> AMP + Diphosphate + 2-Succinylbenzoyl-CoA (R04030, EC 6.2.1.26). Catalysed by o-succinylbenzoate---CoA ligase: menE (KFV12_10100).
6) 2-Succinylbenzoyl-CoA => 1,4-Dihydroxy-2-naphthoyl-CoA. 2-Succinylbenzoyl-CoA <=> 1,4-Dihydroxy-2-naphthoyl-CoA + H2O (R07263, EC 4.1.3.36). Catalysed by naphthoate synthase: menB (KFV12_10110).
7) 1,4-Dihydroxy-2-naphthoyl-CoA => 1,4-Dihydroxy-2-naphthoate. 1,4-Dihydroxy-2-naphthoyl-CoA + H2O <=> 1,4-Dihydroxy-2-naphthoate + CoA (R07262, EC 3.1.2.28). Catalysed by 1,4-dihydroxy-2-naphthoyl-CoA hydrolase: KFV12_04355.
8) 1,4-Dihydroxy-2-naphthoate + all-trans-Polyprenyl diphosphate => Demethylmenaquinol. all-trans-Polyprenyl diphosphate + 1,4-Dihydroxy-2-naphthoate <=> Demethylmenaquinol + Diphosphate + CO2 (R10757, EC 2.5.1.74). Catalysed by 1,4-dihydroxy-2-naphthoate polyprenyltransferase: KFV12_10130.
9) Demethylmenaquinol => Menaquinol. Demethylmenaquinol + S-Adenosyl-L-methionine <=> Menaquinol + S-Adenosyl-L-homocysteine (R09736, EC 2.1.1.163). Catalysed by demethylmenaquinone methyltransferase / 2-methoxy-6-polyprenyl-1,4-benzoquinol methylase: KFV12_07715.

## Heme biosynthesis, bacteria, glutamyl-tRNA => coproporphyrin III => heme (module M00926, complete in this genome)
1) L-Glutamyl-tRNA(Glu) => (S)-4-Amino-5-oxopentanoate. L-Glutamyl-tRNA(Glu) + NADPH + H+ <=> (S)-4-Amino-5-oxopentanoate + tRNA(Glu) + NADP+ (R04109, EC 1.2.1.70). Catalysed by glutamyl-tRNA reductase: KFV12_08890.
2) (S)-4-Amino-5-oxopentanoate => 5-Aminolevulinate. 5-Aminolevulinate <=> (S)-4-Amino-5-oxopentanoate (R02272, EC 5.4.3.8). Catalysed by glutamate-1-semialdehyde 2,1-aminomutase: hemL (KFV12_08865), KFV12_10625.
3) 5-Aminolevulinate => Porphobilinogen. 2 5-Aminolevulinate <=> Porphobilinogen + 2 H2O (R00036, EC 4.2.1.24). Catalysed by porphobilinogen synthase: hemB (KFV12_08870).
4) Porphobilinogen => Hydroxymethylbilane. 4 Porphobilinogen + H2O <=> Hydroxymethylbilane + 4 Ammonia (R00084, EC 2.5.1.61). Catalysed by hydroxymethylbilane synthase: hemC (KFV12_08880).
5) Hydroxymethylbilane => Uroporphyrinogen III. Hydroxymethylbilane <=> Uroporphyrinogen III + H2O (R03165, EC 4.2.1.75). Catalysed by uroporphyrinogen-III synthase: KFV12_08875.
6) Uroporphyrinogen III => Coproporphyrinogen III. Uroporphyrinogen III <=> Coproporphyrinogen III + 4 CO2 (R03197, EC 4.1.1.37). Catalysed by uroporphyrinogen decarboxylase: hemE (KFV12_10225).
7) Coproporphyrinogen III => Coproporphyrin III. Coproporphyrinogen III + 3 Oxygen <=> Coproporphyrin III + 3 Hydrogen peroxide (R04178, EC 1.3.3.15). Catalysed by protoporphyrinogen/coproporphyrinogen III oxidase: KFV12_10215.
8) Coproporphyrin III => Fe-coproporphyrin III. Fe-coproporphyrin III + 2 H+ <=> Coproporphyrin III + Fe2+ (R11329, EC 4.99.1.9). Catalysed by protoporphyrin/coproporphyrin ferrochelatase: hemH (KFV12_10220).
9) Fe-coproporphyrin III => Heme. Fe-coproporphyrin III + 2 Hydrogen peroxide <=> Heme + 2 CO2 + 4 H2O (R11522, EC 1.3.98.5). Catalysed by hydrogen peroxide-dependent heme synthase: KFV12_12410.

## Tetrahydrofolate biosynthesis, GTP => THF (module M00126, complete in this genome)
1) GTP => Formamidopyrimidine nucleoside triphosphate. GTP + H2O <=> Formamidopyrimidine nucleoside triphosphate (R00428, EC 3.5.4.16). Catalysed by GTP cyclohydrolase IB: KFV12_12475.
2) Formamidopyrimidine nucleoside triphosphate => 2,5-Diaminopyrimidine nucleoside triphosphate. Formamidopyrimidine nucleoside triphosphate + H2O <=> 2,5-Diaminopyrimidine nucleoside triphosphate + Formate (R05046, EC 3.5.4.16). Catalysed by GTP cyclohydrolase IB: KFV12_12475.
3) 2,5-Diaminopyrimidine nucleoside triphosphate <=> 2,5-Diamino-6-(5'-triphosphoryl-3',4'-trihydroxy-2'-oxopentyl)-amino-4-oxopyrimidine (R05048, EC 3.5.4.16). Catalysed by GTP cyclohydrolase IB: KFV12_12475.
4) 2,5-Diamino-6-(5'-triphosphoryl-3',4'-trihydroxy-2'-oxopentyl)-amino-4-oxopyrimidine => 7,8-Dihydroneopterin 3'-triphosphate. 7,8-Dihydroneopterin 3'-triphosphate + H2O <=> 2,5-Diamino-6-(5'-triphosphoryl-3',4'-trihydroxy-2'-oxopentyl)-amino-4-oxopyrimidine (R04639, EC 3.5.4.16). Catalysed by GTP cyclohydrolase IB: KFV12_12475.
5) 7,8-Dihydroneopterin 3'-triphosphate => Dihydroneopterin phosphate. Reaction R04638.
6) Dihydroneopterin phosphate => 7,8-Dihydroneopterin. Reaction R04621.
- Alternative to steps 5-6: 7,8-Dihydroneopterin 3'-triphosphate => 7,8-Dihydroneopterin. 7,8-Dihydroneopterin 3'-triphosphate + 3 H2O <=> 7,8-Dihydroneopterin + 3 Orthophosphate (R04620, EC 3.1.3.1). Catalysed by alkaline phosphatase: KFV12_03985, KFV12_03995.
7) 7,8-Dihydroneopterin => 6-(Hydroxymethyl)-7,8-dihydropterin. 7,8-Dihydroneopterin <=> Glycolaldehyde + 6-(Hydroxymethyl)-7,8-dihydropterin (R03504, EC 4.1.2.25). Catalysed by 7,8-dihydroneopterin aldolase/epimerase/oxygenase: folB (KFV12_12820).
8) 6-(Hydroxymethyl)-7,8-dihydropterin => 6-Hydroxymethyl-7,8-dihydropterin diphosphate. ATP + 6-(Hydroxymethyl)-7,8-dihydropterin <=> AMP + 6-Hydroxymethyl-7,8-dihydropterin diphosphate (R03503, EC 2.7.6.3). Catalysed by 2-amino-4-hydroxy-6-hydroxymethyldihydropteridine diphosphokinase: folK (KFV12_12815).
9) From the product of step 7: 6-(Hydroxymethyl)-7,8-dihydropterin => Dihydropteroate. 6-(Hydroxymethyl)-7,8-dihydropterin + 4-Aminobenzoate <=> Dihydropteroate + H2O (R03066, EC 2.5.1.15). Catalysed by dihydropteroate synthase: folP (KFV12_12825).
10) From the product of step 8: 6-Hydroxymethyl-7,8-dihydropterin diphosphate => Dihydropteroate. 6-Hydroxymethyl-7,8-dihydropterin diphosphate + 4-Aminobenzoate <=> Diphosphate + Dihydropteroate (R03067, EC 2.5.1.15). Catalysed by dihydropteroate synthase: folP.
11) Dihydropteroate => Dihydrofolate. ATP + Dihydropteroate + L-Glutamate <=> ADP + Orthophosphate + Dihydrofolate (R02237, EC 6.3.2.12, 6.3.2.17). Catalysed by dihydrofolate synthase / folylpolyglutamate synthase: KFV12_08845.
12) Dihydrofolate <=> Tetrahydrofolate. Tetrahydrofolate + NAD+ <=> Dihydrofolate + NADH + H+ (R00936, EC 1.5.1.3). Catalysed by dihydrofolate reductase: KFV12_07375. Alternatively: Tetrahydrofolate + NADP+ <=> Dihydrofolate + NADPH + H+ (R00939, EC 1.5.1.3). Catalysed by dihydrofolate reductase: KFV12_07375.

## Pyrimidine ribonucleotide biosynthesis, UMP => UDP/UTP,CDP/CTP (module M00052, complete in this genome)
1) UMP <=> UDP. ATP + UMP <=> ADP + UDP (R00158, EC 2.7.4.22). Catalysed by uridylate kinase: KFV12_06030.
2) UDP <=> UTP. ATP + UDP <=> ADP + UTP (R00156, EC 2.7.4.6). Catalysed by nucleoside-diphosphate kinase: ndk (KFV12_07705).
3) UTP => CTP. ATP + UTP + Ammonia <=> ADP + Orthophosphate + CTP (R00571, EC 6.3.4.2). Catalysed by CTP synthase: KFV12_11835. Alternatively: ATP + UTP + L-Glutamine + H2O <=> ADP + Orthophosphate + CTP + L-Glutamate (R00573, EC 6.3.4.2). Catalysed by CTP synthase: KFV12_11835.
4) CTP <=> CDP. ATP + CDP <=> ADP + CTP (R00570, EC 2.7.4.6). Catalysed by nucleoside-diphosphate kinase: ndk.

## NAD biosynthesis, aspartate => quinolinate => NAD (module M00115, complete in this genome)
1) L-Aspartate => Iminoaspartate. L-Aspartate + Oxygen <=> Iminoaspartate + Hydrogen peroxide (R00481, EC 1.4.3.16). Catalysed by L-aspartate oxidase: KFV12_02415.
2) Iminoaspartate => Quinolinate. Quinolinate + 2 H2O + Orthophosphate <=> Iminoaspartate + Glycerone phosphate (R04292, EC 2.5.1.72). Catalysed by quinolinate synthase: nadA (KFV12_02425).
3) Quinolinate => Nicotinate D-ribonucleotide. Nicotinate D-ribonucleotide + Diphosphate + CO2 <=> Quinolinate + 5-Phospho-alpha-D-ribose 1-diphosphate (R03348, EC 2.4.2.19). Catalysed by nicotinate-nucleotide pyrophosphorylase (carboxylating): nadC (KFV12_02420).
4) Nicotinate D-ribonucleotide => Deamino-NAD+. ATP + Nicotinate D-ribonucleotide <=> Diphosphate + Deamino-NAD+ (R03005, EC 2.7.7.18). Catalysed by nicotinate-nucleotide adenylyltransferase: nadD (KFV12_08525).
5) Deamino-NAD+ => NAD+. ATP + Deamino-NAD+ + Ammonia <=> AMP + Diphosphate + NAD+ (R00189, EC 6.3.1.5). Catalysed by NAD+ synthase: nadE (KFV12_10975).

## Pantothenate biosynthesis, valine/L-aspartate => pantothenate (module M00119, complete in this genome)
1) L-Valine <=> 3-Methyl-2-oxobutanoic acid. L-Valine + 2-Oxoglutarate <=> 3-Methyl-2-oxobutanoic acid + L-Glutamate (R01214, EC 2.6.1.42). Catalysed by branched-chain amino acid aminotransferase: KFV12_12515.
2) 3-Methyl-2-oxobutanoic acid => 2-Dehydropantoate. 5,10-Methylenetetrahydrofolate + 3-Methyl-2-oxobutanoic acid + H2O <=> Tetrahydrofolate + 2-Dehydropantoate (R01226, EC 2.1.2.11). Catalysed by 3-methyl-2-oxobutanoate hydroxymethyltransferase: panB (KFV12_06430).
3) 2-Dehydropantoate => (R)-Pantoate. (R)-Pantoate + NADP+ <=> 2-Dehydropantoate + NADPH + H+ (R02472, EC 1.1.1.169). Catalysed by 2-dehydropantoate 2-reductase: KFV12_06425, KFV12_10185.
4) New starting compound: L-Aspartate => beta-Alanine. L-Aspartate <=> beta-Alanine + CO2 (R00489, EC 4.1.1.11). Catalysed by aspartate 1-decarboxylase: panD (KFV12_06440).
5) (R)-Pantoate + beta-Alanine => Pantothenate. ATP + (R)-Pantoate + beta-Alanine <=> AMP + Diphosphate + Pantothenate (R02473, EC 6.3.2.1). Catalysed by pantoate--beta-alanine ligase: panC (KFV12_06435).

## Coenzyme A biosynthesis, pantothenate => CoA (module M00120, complete in this genome)
1) Pantothenate => D-4'-Phosphopantothenate. ATP + Pantothenate <=> ADP + D-4'-Phosphopantothenate (R03018, EC 2.7.1.33). Catalysed by type II pantothenate kinase: coaW (KFV12_11850).
2) D-4'-Phosphopantothenate => (R)-4'-Phosphopantothenoyl-L-cysteine. CTP + D-4'-Phosphopantothenate + L-Cysteine <=> CMP + Diphosphate + (R)-4'-Phosphopantothenoyl-L-cysteine (R04231, EC 6.3.2.5). Catalysed by phosphopantothenoylcysteine decarboxylase / phosphopantothenate---cysteine ligase: coaBC (KFV12_05715).
3) (R)-4'-Phosphopantothenoyl-L-cysteine => Pantetheine 4'-phosphate. (R)-4'-Phosphopantothenoyl-L-cysteine <=> Pantetheine 4'-phosphate + CO2 (R03269, EC 4.1.1.36). Catalysed by phosphopantothenoylcysteine decarboxylase / phosphopantothenate---cysteine ligase: coaBC.
4) Pantetheine 4'-phosphate => Dephospho-CoA. ATP + Pantetheine 4'-phosphate <=> Diphosphate + Dephospho-CoA (R03035, EC 2.7.7.3). Catalysed by pantetheine-phosphate adenylyltransferase: coaD (KFV12_05275).
5) Dephospho-CoA => CoA. ATP + Dephospho-CoA <=> ADP + CoA (R00130, EC 2.7.1.24). Catalysed by dephospho-CoA kinase: KFV12_09220.

## Molybdenum cofactor biosynthesis, GTP => molybdenum cofactor (module M00880, complete in this genome)
1) GTP => (8S)-3',8-Cyclo-7,8-dihydroguanosine 5'-triphosphate. GTP + S-Adenosyl-L-methionine + Reduced acceptor <=> (8S)-3',8-Cyclo-7,8-dihydroguanosine 5'-triphosphate + 5'-Deoxyadenosine + L-Methionine + Acceptor (R09394, EC 4.1.99.22). Catalysed by GTP 3',8-cyclase: moaA (KFV12_01445).
2) (8S)-3',8-Cyclo-7,8-dihydroguanosine 5'-triphosphate => Precursor Z. (8S)-3',8-Cyclo-7,8-dihydroguanosine 5'-triphosphate + H2O <=> Precursor Z + Diphosphate (R11372, EC 4.6.1.17). Catalysed by cyclic pyranopterin monophosphate synthase: moaC (KFV12_01415).
3) Precursor Z => Molybdopterin. Precursor Z + 2 Thiocarboxy-[sulfur-carrier protein] <=> Molybdopterin + 2 Sulfur-carrier protein (R09395, EC 2.8.1.12). Catalysed by molybdopterin synthase catalytic subunit: KFV12_01430.
4) Molybdopterin => Adenylated molybdopterin. ATP + Molybdopterin <=> Diphosphate + Adenylated molybdopterin (R09726, EC 2.7.7.75). Catalysed by molybdopterin adenylyltransferase: KFV12_01410.
5) Adenylated molybdopterin => Molybdoenzyme molybdenum cofactor. Adenylated molybdopterin + Molybdate <=> Molybdoenzyme molybdenum cofactor + AMP + H2O (R09735, EC 2.10.1.1). Catalysed by molybdopterin molybdotransferase: KFV12_01420.

## Adenine ribonucleotide biosynthesis, IMP => ADP,ATP (module M00049, complete in this genome)
1) IMP => N6-(1,2-Dicarboxyethyl)-AMP. GTP + IMP + L-Aspartate <=> GDP + Orthophosphate + N6-(1,2-Dicarboxyethyl)-AMP (R01135, EC 6.3.4.4). Catalysed by adenylosuccinate synthase: KFV12_00100.
2) N6-(1,2-Dicarboxyethyl)-AMP => AMP. N6-(1,2-Dicarboxyethyl)-AMP <=> Fumarate + AMP (R01083, EC 4.3.2.2). Catalysed by adenylosuccinate lyase: purB (KFV12_10960).
3) AMP => ADP. ATP + AMP <=> 2 ADP (R00127, EC 2.7.4.3). Catalysed by adenylate kinase: KFV12_01830.
4) ADP => ATP. ATP + NDP <=> ADP + Nucleoside triphosphate (R00331, EC 2.7.4.6). Catalysed by nucleoside-diphosphate kinase: ndk.

## C1-unit interconversion, prokaryotes (module M00140, complete in this genome)
1) Tetrahydrofolate => 5,10-Methylenetetrahydrofolate. 5,10-Methylenetetrahydrofolate + Glycine + H2O <=> Tetrahydrofolate + L-Serine (R00945, EC 2.1.2.1). Catalysed by glycine hydroxymethyltransferase: KFV12_11750.
2) 5,10-Methylenetetrahydrofolate <=> 5,10-Methenyltetrahydrofolate. 5,10-Methylenetetrahydrofolate + NADP+ <=> 5,10-Methenyltetrahydrofolate + NADPH (R01220, EC 1.5.1.5). Catalysed by methylenetetrahydrofolate dehydrogenase (NADP+) / methenyltetrahydrofolate cyclohydrolase: folD (KFV12_04945).
3) 5,10-Methenyltetrahydrofolate <=> 10-Formyltetrahydrofolate. 5,10-Methenyltetrahydrofolate + H2O <=> 10-Formyltetrahydrofolate + H+ (R01655, EC 3.5.4.9). Catalysed by methylenetetrahydrofolate dehydrogenase (NADP+) / methenyltetrahydrofolate cyclohydrolase: folD.
4) 10-Formyltetrahydrofolate => Tetrahydrofolate. Tetrahydrofolate + Formate + ATP <=> ADP + Orthophosphate + 10-Formyltetrahydrofolate (R00943, EC 6.3.4.3). Catalysed by formate--tetrahydrofolate ligase: KFV12_09475.

## Lipoic acid biosynthesis, animals and bacteria, octanoyl-ACP => dihydrolipoyl-H => dihydrolipoyl-E2 (module M00883, complete in this genome)
1) Octanoyl-[acp] => [Glycine cleavage system H]-N6-octanoyl-L-lysine. Octanoyl-[acp] + Glycine cleavage system H <=> [Glycine cleavage system H]-N6-octanoyl-L-lysine + Acyl-carrier protein (R12428, EC 2.3.1.181). Catalysed by lipoyl(octanoyl) transferase: KFV12_08160.
2) [Glycine cleavage system H]-N6-octanoyl-L-lysine => Dihydrolipoylprotein. [Glycine cleavage system H]-N6-octanoyl-L-lysine + [Fe-S] cluster scaffold protein carrying a [4Fe-4S]2+ cluster + 2 S-Adenosyl-L-methionine + 2 Reduced [2Fe-2S] ferredoxin + 8 H+ <=> Dihydrolipoylprotein + [Fe-S] cluster scaffold protein + 2 Hydrogen sulfide + 4 Fe2+ + 2 L-Methionine + 2 5'-Deoxyadenosine + 2 Oxidized [2Fe-2S] ferredoxin (R12424, EC 2.8.1.8). Catalysed by lipoyl synthase: lipA (KFV12_04270).
3) Dihydrolipoylprotein => Enzyme N6-(dihydrolipoyl)lysine. Dihydrolipoylprotein + Lipoyl-carrier protein E2 <=> Glycine cleavage system H + Enzyme N6-(dihydrolipoyl)lysine (R12432, EC 2.3.1.204). Catalysed by lipoyl-[GcvH]:protein N-lipoyltransferase: KFV12_12400.

## Heme biosynthesis, plants and bacteria, glutamate => heme (module M00121, partly present)
1) L-Glutamate => L-Glutamyl-tRNA(Glu). tRNA(Glu) + L-Glutamate + ATP <=> L-Glutamyl-tRNA(Glu) + Diphosphate + AMP (R05578, EC 6.1.1.24). Catalysed by nondiscriminating glutamyl-tRNA synthetase: KFV12_12665.
2) L-Glutamyl-tRNA(Glu) => (S)-4-Amino-5-oxopentanoate. Reaction R04109 (KFV12_08890), as in step 1 of module M00926.
3) (S)-4-Amino-5-oxopentanoate => 5-Aminolevulinate. Reaction R02272 (hemL, KFV12_10625), as in step 2 of module M00926.
4) 5-Aminolevulinate => Porphobilinogen. Reaction R00036 (hemB), as in step 3 of module M00926.
5) Porphobilinogen => Hydroxymethylbilane. Reaction R00084 (hemC), as in step 4 of module M00926.
6) Hydroxymethylbilane => Uroporphyrinogen III. Reaction R03165 (KFV12_08875), as in step 5 of module M00926.
7) Uroporphyrinogen III => Coproporphyrinogen III. Reaction R03197 (hemE), as in step 6 of module M00926.
8) Coproporphyrinogen III => Protoporphyrinogen IX. Coproporphyrinogen III + 2 S-Adenosyl-L-methionine <=> Protoporphyrinogen IX + 2 CO2 + 2 L-Methionine + 2 5'-Deoxyadenosine (R06895, EC 1.3.98.3). Catalysed by oxygen-independent coproporphyrinogen III oxidase: KFV12_10285.
9) Protoporphyrinogen IX => Protoporphyrin. Protoporphyrinogen IX + 3 Oxygen <=> Protoporphyrin + 3 Hydrogen peroxide (R03222, EC 1.3.3.4). Catalysed by protoporphyrinogen/coproporphyrinogen III oxidase: KFV12_10215.
10) Protoporphyrin => Heme. Protoporphyrin + Fe2+ <=> Heme + 2 H+ (R00310, EC 4.98.1.1). Catalysed by protoporphyrin/coproporphyrin ferrochelatase: hemH.

## Pimeloyl-ACP biosynthesis, BioC-BioH pathway, malonyl-ACP => pimeloyl-ACP (module M00572, partly present)
1) Malonyl-[acyl-carrier protein] => Malonyl-[acp] methyl ester. Reaction R09543.
2) Malonyl-[acp] methyl ester => 3-Ketoglutaryl-[acp] methyl ester. Malonyl-[acp] methyl ester + Malonyl-[acyl-carrier protein] <=> 3-Ketoglutaryl-[acp] methyl ester + CO2 + Acyl-carrier protein (R10115, EC 2.3.1.179). Catalysed by 3-oxoacyl-[acyl-carrier-protein] synthase II: fabF (KFV12_04545).
3) 3-Ketoglutaryl-[acp] methyl ester => 3-Hydroxyglutaryl-[acp] methyl ester. 3-Ketoglutaryl-[acp] methyl ester + NADPH + H+ <=> 3-Hydroxyglutaryl-[acp] methyl ester + NADP+ (R10116, EC 1.1.1.100). Catalysed by 3-oxoacyl-[acyl-carrier protein] reductase: KFV12_03350, fabG (KFV12_05485), KFV12_05560, fabG (KFV12_05880), KFV12_06175.
4) 3-Hydroxyglutaryl-[acp] methyl ester => Enoylglutaryl-[acp] methyl ester. 3-Hydroxyglutaryl-[acp] methyl ester <=> Enoylglutaryl-[acp] methyl ester + H2O (R10117, EC 4.2.1.59). Catalysed by 3-hydroxyacyl-[acyl-carrier-protein] dehydratase: fabZ (KFV12_11675).
5) Enoylglutaryl-[acp] methyl ester => Glutaryl-[acp] methyl ester. Enoylglutaryl-[acp] methyl ester + NADPH + H+ <=> Glutaryl-[acp] methyl ester + NADP+ (R10118, EC 1.3.1.10). Catalysed by enoyl-[acyl-carrier protein] reductase I: fabI (KFV12_04660).
6) Glutaryl-[acp] methyl ester => 3-Ketopimeloyl-[acp] methyl ester. Glutaryl-[acp] methyl ester + Malonyl-[acyl-carrier protein] <=> 3-Ketopimeloyl-[acp] methyl ester + CO2 + Acyl-carrier protein (R10119, EC 2.3.1.179). Catalysed by 3-oxoacyl-[acyl-carrier-protein] synthase II: fabF.
7) 3-Ketopimeloyl-[acp] methyl ester => 3-Hydroxypimeloyl-[acp] methyl ester. 3-Ketopimeloyl-[acp] methyl ester + NADPH + H+ <=> 3-Hydroxypimeloyl-[acp] methyl ester + NADP+ (R10120, EC 1.1.1.100). Catalysed by 3-oxoacyl-[acyl-carrier protein] reductase: KFV12_03350, fabG, KFV12_05560, KFV12_06175.
8) 3-Hydroxypimeloyl-[acp] methyl ester => Enoylpimeloyl-[acp] methyl ester. 3-Hydroxypimeloyl-[acp] methyl ester <=> Enoylpimeloyl-[acp] methyl ester + H2O (R10121, EC 4.2.1.59). Catalysed by 3-hydroxyacyl-[acyl-carrier-protein] dehydratase: fabZ.
9) Enoylpimeloyl-[acp] methyl ester => Pimeloyl-[acyl-carrier protein] methyl ester. Enoylpimeloyl-[acp] methyl ester + NADPH + H+ <=> Pimeloyl-[acyl-carrier protein] methyl ester + NADP+ (R10122, EC 1.3.1.10). Catalysed by enoyl-[acyl-carrier protein] reductase I: fabI.
10) Pimeloyl-[acyl-carrier protein] methyl ester => Pimeloyl-[acyl-carrier protein]. Reaction R09725.

## Thiamine biosynthesis, prokaryotes, AIR (+ DXP/glycine) => TMP/TPP (module M00895, partly present)
1) Sulfur-carrier protein => Adenylyl-[sulfur-carrier protein]. Sulfur-carrier protein + ATP <=> Adenylyl-[sulfur-carrier protein] + Diphosphate (R07459, EC 2.7.7.73). Catalysed by sulfur carrier protein ThiS adenylyltransferase: KFV12_01255.
2) Adenylyl-[sulfur-carrier protein] => Thiocarboxy-[sulfur-carrier protein]. [Enzyme]-S-sulfanylcysteine + Adenylyl-[sulfur-carrier protein] + Reduced acceptor <=> AMP + Thiocarboxy-[sulfur-carrier protein] + [Enzyme]-cysteine + Acceptor (R07461, EC 2.8.1.4). Catalysed by tRNA uracil 4-sulfurtransferase: thiI (KFV12_09375).
3) New starting compound: Glycine => Iminoglycine. Glycine + Oxygen <=> Iminoglycine + Hydrogen peroxide (R07463, EC 1.4.3.19). Catalysed by glycine oxidase: KFV12_01270.
4) 1-Deoxy-D-xylulose 5-phosphate + Iminoglycine + Thiocarboxy-[sulfur-carrier protein] => 2-[(2R,5Z)-2-Carboxy-4-methylthiazol-5(2H)-ylidene]ethyl phosphate. 1-Deoxy-D-xylulose 5-phosphate + Iminoglycine + Thiocarboxy-[sulfur-carrier protein] <=> 2-[(2R,5Z)-2-Carboxy-4-methylthiazol-5(2H)-ylidene]ethyl phosphate + Sulfur-carrier protein + 2 H2O (R10247, EC 2.8.1.10). Catalysed by thiazole synthase: KFV12_01260.
5) 2-[(2R,5Z)-2-Carboxy-4-methylthiazol-5(2H)-ylidene]ethyl phosphate <=> 2-(2-Carboxy-4-methylthiazol-5-yl)ethyl phosphate (R09977, EC 5.3.99.10). Catalysed by thiazole tautomerase (transcriptional regulator TenI): KFV12_01275.
6) New starting compound: Aminoimidazole ribotide => 4-Amino-2-methyl-5-(phosphooxymethyl)pyrimidine. Reaction R03472.
7) 4-Amino-2-methyl-5-(phosphooxymethyl)pyrimidine => 4-Amino-5-hydroxymethyl-2-methylpyrimidine diphosphate. ATP + 4-Amino-2-methyl-5-(phosphooxymethyl)pyrimidine <=> ADP + 4-Amino-5-hydroxymethyl-2-methylpyrimidine diphosphate (R04509, EC 2.7.4.7). Catalysed by hydroxymethylpyrimidine/phosphomethylpyrimidine kinase: thiD (KFV12_11645).
8) 4-Amino-5-hydroxymethyl-2-methylpyrimidine diphosphate + 2-(2-Carboxy-4-methylthiazol-5-yl)ethyl phosphate => Thiamin monophosphate. 4-Amino-5-hydroxymethyl-2-methylpyrimidine diphosphate + 2-(2-Carboxy-4-methylthiazol-5-yl)ethyl phosphate <=> Thiamin monophosphate + Diphosphate + CO2 (R10712, EC 2.5.1.3). Catalysed by thiamine-phosphate pyrophosphorylase: KFV12_11635.
9) Thiamin monophosphate => Thiamin diphosphate. Reaction R00617.

## De novo pyrimidine biosynthesis, glutamine (+ PRPP) => UMP (module M00051, partly present)
1) L-Glutamine => Carbamoyl phosphate. 2 ATP + L-Glutamine + HCO3- + H2O <=> 2 ADP + Orthophosphate + L-Glutamate + Carbamoyl phosphate (R00575, EC 6.3.5.5). Catalysed by carbamoyl-phosphate synthase large subunit: carB (KFV12_05415); carbamoyl-phosphate synthase small subunit: carA (KFV12_05410).
2) Carbamoyl phosphate => N-Carbamoyl-L-aspartate. Carbamoyl phosphate + L-Aspartate <=> Orthophosphate + N-Carbamoyl-L-aspartate (R01397, EC 2.1.3.2). Catalysed by aspartate carbamoyltransferase catalytic subunit: KFV12_05400.
3) N-Carbamoyl-L-aspartate => (S)-Dihydroorotate. (S)-Dihydroorotate + H2O <=> N-Carbamoyl-L-aspartate (R01993, EC 3.5.2.3). Catalysed by dihydroorotase: KFV12_05405.
4) (S)-Dihydroorotate => Orotate. (S)-Dihydroorotate + NAD+ <=> Orotate + H+ + NADH (R01869, EC 1.3.1.14). Catalysed by dihydroorotate dehydrogenase (NAD+) catalytic subunit: KFV12_05425.
5) Orotate + 5-Phospho-alpha-D-ribose 1-diphosphate => Orotidine 5'-phosphate. Orotidine 5'-phosphate + Diphosphate <=> Orotate + 5-Phospho-alpha-D-ribose 1-diphosphate (R01870, EC 2.4.2.10). Catalysed by orotate phosphoribosyltransferase: KFV12_05435.
6) Orotidine 5'-phosphate => UMP. Orotidine 5'-phosphate <=> UMP + CO2 (R00965, EC 4.1.1.23). Catalysed by orotidine-5'-phosphate decarboxylase: pyrF (KFV12_05430).

## Further reactions
- Precorrin 2 => Sirohydrochlorin. Precorrin 2 + NAD+ <=> Sirohydrochlorin + NADH + H+ (R03947, EC 1.3.1.76). Catalysed by precorrin-2 dehydrogenase: KFV12_09125.
- 2-Methoxy-6-all-trans-polyprenyl-1,4-benzoquinol => 5-Methoxy-2-methyl-3-(all-trans-polyprenyl)benzene-1,4-diol. S-Adenosyl-L-methionine + 2-Methoxy-6-all-trans-polyprenyl-1,4-benzoquinol <=> S-Adenosyl-L-homocysteine + 5-Methoxy-2-methyl-3-(all-trans-polyprenyl)benzene-1,4-diol (R09737, EC 2.1.1.201). Catalysed by demethylmenaquinone methyltransferase / 2-methoxy-6-polyprenyl-1,4-benzoquinol methylase: KFV12_07715.
- L-Formylkynurenine => L-Kynurenine. L-Formylkynurenine + H2O <=> Formate + L-Kynurenine (R01959, EC 3.5.1.9). Catalysed by arylformamidase: KFV12_11205.
- D-Glucose 1-phosphate => UDP-glucose. UTP + D-Glucose 1-phosphate <=> Diphosphate + UDP-glucose (R00289, EC 2.7.7.9). Catalysed by UTP--glucose-1-phosphate uridylyltransferase: galU (KFV12_04680).
- Thiamin monophosphate => Thiamine. Thiamin monophosphate + H2O <=> Thiamine + Orthophosphate (R02135, EC 3.1.3.1). Catalysed by alkaline phosphatase: KFV12_03985, KFV12_03995.
- Thiamine => Thiamin diphosphate. ATP + Thiamine <=> AMP + Thiamin diphosphate (R00619, EC 2.7.6.2). Catalysed by thiamine pyrophosphokinase: KFV12_05810.
- Dethiobiotin => Biotin. Dethiobiotin + Sulfur donor + 2 S-Adenosyl-L-methionine + 2 e- + 2 H+ <=> Biotin + 2 L-Methionine + 2 5'-Deoxyadenosine (R01078, EC 2.8.1.6). Catalysed by biotin synthase: bioB (KFV12_04300).
- 3-Aminopropanal => beta-Alanine. 3-Aminopropanal + NAD+ + H2O <=> beta-Alanine + NADH + H+ (R00904, EC 1.2.1.3). Catalysed by aldehyde dehydrogenase (NAD+): KFV12_03205.
- [Lipoyl-carrier protein E2]-N6-octanoyl-L-lysine => Enzyme N6-(dihydrolipoyl)lysine. [Lipoyl-carrier protein E2]-N6-octanoyl-L-lysine + [Fe-S] cluster scaffold protein carrying a [4Fe-4S]2+ cluster + 2 S-Adenosyl-L-methionine + 2 Reduced [2Fe-2S] ferredoxin + 8 H+ <=> Enzyme N6-(dihydrolipoyl)lysine + [Fe-S] cluster scaffold protein + 2 Hydrogen sulfide + 4 Fe2+ + 2 L-Methionine + 2 5'-Deoxyadenosine + 2 Oxidized [2Fe-2S] ferredoxin (R12423, EC 2.8.1.8). Catalysed by lipoyl synthase: lipA.
- Fe-coproporphyrin III => Heme. Fe-coproporphyrin III + 2 S-Adenosyl-L-methionine <=> Heme + 2 CO2 + 2 5'-Deoxyadenosine + 2 L-Methionine (R12002, EC 1.3.98.6). Catalysed by AdoMet-dependent heme synthase: KFV12_10785.
- D-Ribose 5-phosphate + D-Glyceraldehyde 3-phosphate + L-Glutamine => Pyridoxal phosphate. D-Ribose 5-phosphate + D-Glyceraldehyde 3-phosphate + L-Glutamine <=> Pyridoxal phosphate + L-Glutamate + 3 H2O + Orthophosphate (R10089, EC 4.3.3.6). Catalysed by pyridoxal 5'-phosphate synthase pdxS subunit: pdxS (KFV12_12725); pyridoxal 5'-phosphate synthase pdxT subunit: pdxT (KFV12_12720).
- Chorismate => 4-Amino-4-deoxychorismate. Chorismate + L-Glutamine <=> 4-Amino-4-deoxychorismate + L-Glutamate (R01716, EC 2.6.1.85). Catalysed by para-aminobenzoate synthetase / 4-amino-4-deoxychorismate lyase: KFV12_03695.
- 4-Amino-4-deoxychorismate => 4-Aminobenzoate. 4-Amino-4-deoxychorismate <=> 4-Aminobenzoate + Pyruvate (R05553, EC 4.1.3.38). Catalysed by para-aminobenzoate synthetase / 4-amino-4-deoxychorismate lyase: KFV12_03695.
- Heme => Heme O. Heme + H2O + trans,trans-Farnesyl diphosphate <=> Heme O + Diphosphate (R07411, EC 2.5.1.141). Catalysed by heme o synthase: KFV12_05195.
- Heme O => Heme A. Heme O + H2O + 2 Acceptor <=> Heme A + 2 Reduced acceptor (R07412, EC 1.17.99.9). Catalysed by heme a synthase: KFV12_05190.
- GTP => 7,8-Dihydroneopterin 3'-triphosphate. GTP + H2O <=> 7,8-Dihydroneopterin 3'-triphosphate + Formate (R00424, EC 3.5.4.16). Catalysed by GTP cyclohydrolase IB: KFV12_12475.
- 7,8-Dihydroneopterin 3'-triphosphate => 6-Pyruvoyltetrahydropterin. 7,8-Dihydroneopterin 3'-triphosphate <=> 6-Pyruvoyltetrahydropterin + Triphosphate (R04286, EC 4.2.3.12). Catalysed by 6-pyruvoyltetrahydropterin/6-carboxytetrahydropterin synthase: KFV12_03170, queD (KFV12_03680).
- 4-Methyl-5-(2-phosphooxyethyl)thiazole + 4-Amino-5-hydroxymethyl-2-methylpyrimidine diphosphate => Thiamin monophosphate. 4-Amino-5-hydroxymethyl-2-methylpyrimidine diphosphate + 4-Methyl-5-(2-phosphooxyethyl)thiazole <=> Diphosphate + Thiamin monophosphate (R03223, EC 2.5.1.3). Catalysed by thiamine-phosphate pyrophosphorylase: KFV12_11635.
- NAD+ => NADP+. ATP + NAD+ <=> ADP + NADP+ (R00104, EC 2.7.1.23). Catalysed by NAD+ kinase: KFV12_04640.
- Dihydrofolate <=> Folate. Dihydrofolate + NAD+ <=> Folate + NADH + H+ (R02235, EC 1.5.1.3). Catalysed by dihydrofolate reductase: KFV12_07375.
- Folate => Tetrahydrofolate. Tetrahydrofolate + 2 NAD+ <=> Folate + 2 NADH + 2 H+ (R00937, EC 1.5.1.3). Catalysed by dihydrofolate reductase: KFV12_07375.
- Tetrahydrofolate <=> THF-L-glutamate. ATP + Tetrahydrofolate + L-Glutamate <=> ADP + Orthophosphate + THF-L-glutamate (R00942, EC 6.3.2.17). Catalysed by dihydrofolate synthase / folylpolyglutamate synthase: KFV12_08845.
- Folate => Tetrahydrofolate. Tetrahydrofolate + 2 NADP+ <=> Folate + 2 NADPH + 2 H+ (R00940, EC 1.5.1.3). Catalysed by dihydrofolate reductase: KFV12_07375.
- Dihydrofolate <=> Folate. Dihydrofolate + NADP+ <=> Folate + NADPH + H+ (R02236, EC 1.5.1.3). Catalysed by dihydrofolate reductase: KFV12_07375.
- Thiamine => 5-(2-Hydroxyethyl)-4-methylthiazole + 4-Amino-5-hydroxymethyl-2-methylpyrimidine. Thiamine + H2O <=> 4-Amino-5-hydroxymethyl-2-methylpyrimidine + 5-(2-Hydroxyethyl)-4-methylthiazole + H+ (R02133, EC 3.5.99.2). Catalysed by thiaminase (transcriptional activator TenA): tenA (KFV12_05490), tenA (KFV12_11650).
- 4-Amino-5-hydroxymethyl-2-methylpyrimidine => 4-Amino-2-methyl-5-(phosphooxymethyl)pyrimidine. ATP + 4-Amino-5-hydroxymethyl-2-methylpyrimidine <=> ADP + 4-Amino-2-methyl-5-(phosphooxymethyl)pyrimidine (R03471, EC 2.7.1.49). Catalysed by hydroxymethylpyrimidine/phosphomethylpyrimidine kinase: thiD.
- 5-(2-Hydroxyethyl)-4-methylthiazole => 4-Methyl-5-(2-phosphooxyethyl)thiazole. ATP + 5-(2-Hydroxyethyl)-4-methylthiazole <=> ADP + 4-Methyl-5-(2-phosphooxyethyl)thiazole (R04448, EC 2.7.1.50). Catalysed by hydroxyethylthiazole kinase: thiM (KFV12_11640).
- Enzyme N6-(dihydrolipoyl)lysine <=> Enzyme N6-(lipoyl)lysine. Enzyme N6-(dihydrolipoyl)lysine + NAD+ <=> Enzyme N6-(lipoyl)lysine + NADH + H+ (R07618, EC 1.8.1.4). Catalysed by dihydrolipoyl dehydrogenase: lpdA (KFV12_02380), lpdA (KFV12_05100).
- Pyridoxal <=> Pyridoxal phosphate. ATP + Pyridoxal <=> ADP + Pyridoxal phosphate (R00174, EC 2.7.1.35). Catalysed by pyridoxine kinase: thiD (KFV12_12460).
- L-Methionine => S-Adenosyl-L-methionine. Orthophosphate + Diphosphate + S-Adenosyl-L-methionine <=> ATP + L-Methionine + H2O (R00177, EC 2.5.1.6). Catalysed by S-adenosylmethionine synthetase: metK (KFV12_10065).
- Nicotinate => Nicotinate D-ribonucleotide. Nicotinate D-ribonucleotide + Diphosphate + ADP + Orthophosphate <=> Nicotinate + 5-Phospho-alpha-D-ribose 1-diphosphate + ATP + H2O + H+ (R01724, EC 6.3.4.21). Catalysed by nicotinate phosphoribosyltransferase: KFV12_10980.
- Pyridoxine <=> Pyridoxine phosphate. ATP + Pyridoxine <=> ADP + Pyridoxine phosphate (R01909, EC 2.7.1.35). Catalysed by pyridoxine kinase: thiD.
- L-Cysteine => [Enzyme]-S-sulfanylcysteine. [Enzyme]-cysteine + L-Cysteine <=> [Enzyme]-S-sulfanylcysteine + L-Alanine (R07460, EC 2.8.1.7). Catalysed by cysteine desulfurase: KFV12_02410, KFV12_08635, KFV12_09380.
- Octanoic acid => [Lipoyl-carrier protein E2]-N6-octanoyl-L-lysine. ATP + Octanoic acid + Lipoyl-carrier protein E2 <=> [Lipoyl-carrier protein E2]-N6-octanoyl-L-lysine + AMP + Diphosphate (R12429, EC 6.3.1.20). Catalysed by lipoate---protein ligase: KFV12_10210.
- 7,8-Dihydrobiopterin => Tetrahydrobiopterin. Tetrahydrobiopterin + NADP+ <=> 7,8-Dihydrobiopterin + NADPH + H+ (R11765, EC 1.5.1.3). Catalysed by dihydrofolate reductase: KFV12_07375.
- THF-polyglutamate <=> THF-polyglutamate. ATP + THF-polyglutamate(n) + L-Glutamate <=> ADP + Orthophosphate + THF-polyglutamate(n+1) (R04241, EC 6.3.2.17). Catalysed by dihydrofolate synthase / folylpolyglutamate synthase: KFV12_08845.

## Modules complete in this genome
- Riboflavin biosynthesis, plants and bacteria, GTP => riboflavin/FMN/FAD (M00125)
- Tetrahydrofolate biosynthesis, GTP => THF (M00126)
- Adenine ribonucleotide biosynthesis, IMP => ADP,ATP (M00049)
- Pyrimidine ribonucleotide biosynthesis, UMP => UDP/UTP,CDP/CTP (M00052)
- C1-unit interconversion, prokaryotes (M00140)
- NAD biosynthesis, aspartate => quinolinate => NAD (M00115)
- Menaquinone biosynthesis, chorismate (+ polyprenyl-PP) => menaquinol (M00116)
- Pantothenate biosynthesis, valine/L-aspartate => pantothenate (M00119)
- Coenzyme A biosynthesis, pantothenate => CoA (M00120)
- Lipoic acid biosynthesis, animals and bacteria, octanoyl-ACP => dihydrolipoyl-H => dihydrolipoyl-E2 (M00883)
- Molybdenum cofactor biosynthesis, GTP => molybdenum cofactor (M00880)
- Heme biosynthesis, bacteria, glutamyl-tRNA => coproporphyrin III => heme (M00926)
- Pyridoxal phosphate biosynthesis, R5P + glyceraldehyde-3P + glutamine => pyridoxal-P (M00916)
